C_beijerinckii_13821 (DriesClose/Validation-PaRMMoSaHN): D-galactose degradation I (Leloir pathway)
Organism: an organism or community that the file does not name
14 reactions and 8 genes.

reaction | equation | compartment | EC | gene rule | PMID
rxn00214_c0: UDPglucose 4-epimerase | UDP-glucose ⇌ UDP-galactose | cytosol | 5.1.3.2 | EGBHEG_07370 or EGBHEG_09190 | -
rxn00701_c0: UDPglucose:alpha-D-galactose-1-phosphate uridylyltransferase | UDP-glucose + D-Galactose 1-phosphate ⇌ Glucose-1-phosphate + UDP-galactose | cytosol | 2.7.7.12 | EGBHEG_09185 | -
rxn00704_c0: alpha-D-Glucose 1-phosphate 1,6-phosphomutase | Glucose-1-phosphate ⇌ D-glucose-6-phosphate | cytosol | 5.4.2.2, 2.7.5.1 | EGBHEG_18405 | -
rxn12204_c0: alpha-D-glucose 1,6-phosphomutase | Glucose-1-phosphate ⇌ beta-D-Glucose 6-phosphate | cytosol | 5.4.2.2, 2.7.5.1 | EGBHEG_18405 | -
rxn00295_c0: UDP-N-acetyl-D-glucosamine 4-epimerase | UDP-N-acetylglucosamine ⇌ UDP-N-acetyl-D-galactosamine | cytosol | 5.1.3.2 | EGBHEG_07370 or EGBHEG_09190 or EGBHEG_19010 | -
rxn00778_c0: D-Ribose 1,5-phosphomutase | Ribose 1-phosphate ⇌ ribose-5-phosphate | cytosol | 5.4.2.7, 2.7.5.6 | EGBHEG_16090 or EGBHEG_18405 | -
rxn01171_c0: D-glucose 1-epimerase | D-Glucose ⇌ beta-D-Glucose | cytosol | 5.1.3.3 | EGBHEG_08995 | -
rxn02138_c0: dTDPglucose 4-epimerase | dTDPglucose ⇌ dTDP-galactose | cytosol | 5.1.3.2 | EGBHEG_07370 or EGBHEG_09190 | -
rxn02379_c0: alpha-D-Hexose 1-phosphate 1,6-phosphomutase | alpha-D-Hexose 1-phosphate ⇌ alpha-D-Hexose 6-phosphate | cytosol | 5.4.2.2, 2.7.5.1 | EGBHEG_18405 | -
rxn08582_c0: aldose-1-epimerase | beta D-Galactose ⇌ Galactose | cytosol | 5.1.3.3 | EGBHEG_08995 | -
rxn00808_c0: ATP:D-galactose 1-phosphotransferase | ATP + Galactose → H+ + ADP + D-Galactose 1-phosphate | cytosol | 2.7.1.6 | EGBHEG_09195 | -
rxn15115_c0: D-Ribose 1,5-phosphomutase | Ribose 1-phosphate ⇌ alpha-D-Ribose 5-phosphate | cytosol | 5.4.2.7, 2.7.5.6 | EGBHEG_16090 or EGBHEG_18405 | -
rxn15120_c0: ATP:D-galactose 1-phosphotransferase | ATP + beta D-Galactose → H+ + ADP + D-Galactose 1-phosphate | cytosol | 2.7.1.6 | EGBHEG_09195 | -
rxn15121_c0: ATP:D-galactose 1-phosphotransferase | ATP + alpha-D-Galactose → H+ + ADP + D-Galactose 1-phosphate | cytosol | 2.7.1.6 | EGBHEG_09195 | -

Genes: EGBHEG_07370, EGBHEG_09190, EGBHEG_19010, EGBHEG_09185, EGBHEG_18405, EGBHEG_16090, EGBHEG_09195, EGBHEG_08995